AGORA2 Streptococcus pneumoniae GA47281: Nucleotide salvage pathway
Organism: Streptococcus pneumoniae GA47281
4 reactions and 4 genes.

1. Adenine Phosphoribosyltransferase (ADPT), EC 2.4.2.7, 2.4.2.8
   Adenine + 5-Phospho-alpha-D-ribose 1-diphosphate → AMP + Diphosphate  (cytosol)
   Genes: SPAR90_RS10485

2. Guanine Phosphoribosyltransferase (GUAPRT), EC 2.4.2.22, 2.4.2.7, 2.4.2.8
   Guanine + 5-Phospho-alpha-D-ribose 1-diphosphate → GMP + Diphosphate  (cytosol)
   Genes: SPAR90_RS03460

3. Hypoxanthine Phosphoribosyltransferase (Hypoxanthine) (HXPRT), EC 2.4.2.8
   Hypoxanthine + 5-Phospho-alpha-D-ribose 1-diphosphate → IMP + Diphosphate  (cytosol)
   Genes: SPAR90_RS03460

4. uracil phosphoribosyltransferase (UPPRT), EC 2.4.2.9
   5-Phospho-alpha-D-ribose 1-diphosphate + uracil → Diphosphate + UMP  (cytosol)
   Genes: (SPAR90_RS06845 or SPAR90_RS09285) and SPAR90_RS09285

Genes: SPAR90_RS10485, SPAR90_RS03460, SPAR90_RS06845, SPAR90_RS09285